Naphthalene degradation in Companilactobacillus farciminis
Subsystem of Lactobacillus farciminis strain 8-2 (Tjmoutinho/Lactobacillus), a genome-scale metabolic model of Companilactobacillus farciminis. It holds 7 reactions and 5 genes.
The model file names no subsystems; reactions are grouped by the subsystem or pathway that their identifiers have in BiGG, VMH, KEGG or MetaCyc, so a group may be only a fragment of its pathway.

1. rxn04723 (rxn04723_c), EC 1.2.1.-
   H2O + NAD + 3-Methylsalicylaldehyde <-> NADH + 2 H+ + 3-Methylsalicylate  (cytosol)
   Genes: 1612_._31_._peg_._1262

2. (2-naphthyl)methanol:NAD+ oxidoreductase (rxn04736_c), EC 1.1.1.1
   NAD + (2-Naphthyl)methanol <-> NADH + H+ + 2-Naphthaldehyde  (cytosol)
   Genes: 1612_._31_._peg_._138 or 1612_._31_._peg_._1601 or 1612_._31_._peg_._1851 or 1612_._31_._peg_._729

3. rxn04737 (rxn04737_c), EC 1.2.1.-
   H2O + NAD + 2-Naphthaldehyde <-> NADH + 2 H+ + 2-Naphthoic acid  (cytosol)
   Genes: 1612_._31_._peg_._1262

4. salicylaldehyde:NAD+ oxidoreductase (rxn02107_c), EC 1.2.1.-, 1.2.1.65
   H2O + NAD + Salicylaldehyde <-> NADH + 2 H+ + SALC  (cytosol)
   Genes: 1612_._31_._peg_._1262

5. 1-hydroxymethylnaphthalene:NAD+ oxidoreductase (rxn04726_c), EC 1.1.1.1
   NAD + 1-Naphthalenemethanol <-> NADH + H+ + 1-Naphthaldehyde  (cytosol)
   Genes: 1612_._31_._peg_._138 or 1612_._31_._peg_._1601 or 1612_._31_._peg_._1851 or 1612_._31_._peg_._729

6. rxn04727 (rxn04727_c), EC 1.2.1.-
   H2O + NAD + 1-Naphthaldehyde <-> NADH + 2 H+ + 1-Naphthoic acid  (cytosol)
   Genes: 1612_._31_._peg_._1262

7. rxn04744 (rxn04744_c), EC 1.2.1.-
   H2O + NAD + 4-Hydroxymethylsalicylaldehyde <-> NADH + 2 H+ + 4-Hydroxymethylsalicylate  (cytosol)
   Genes: 1612_._31_._peg_._1262